Organism: Saccharomyces cerevisiae
Category: Metabolite Pathway / Metabolic

Description
The biosynthesis of cardiolipin (CL) begins in the endoplasmic reticulum. Glycerone phosphate interacts with an NADPH resulting in the release of NADP and glycerol 3-phosphate. Glycerol 3-phosphate reacts with glycerol-3-phosphate O-acyltransferase resulting in the release of 1-acyl-sn-glycerol 3-phosphate (lysophosphatidic acid or LysoPA). The resulting compound reacts with an acyl-CoA via lysophosphatidate acyltransferase, resulting in the release of a phosphatidic acid (PA or 1,2-diacyl-sn-glycerol 3-phosphate). Phosphatidic acid is transported to the mitochondrial outer membrane. Once in, it gets transported into the mitochondrial inner membrane. The phosphatidic acid reacts with cytidine triphosphate through a phosphatidate cytidyltransferase resulting in the release of a CDP-diacylglycerol (CDP-DG). The resulting compound reacts with a glycerol 3-phosphate through a CDP-diacylglycerol-glycerol-3-phosphate 3-phosphatidyltransferase resulting in the release of cytidine monophosphate and phosphatidylglycerophosphate (PGP). PGP reacts with phosphatidylglycerophosphatase GEP4 resulting in the release of phosphatidylglycerol (PG). PG reacts with a CDP-DG through a cardiolipin synthase resulting in the release of CL and cytidine monophosphate. Cardiolipin remodelling begins with the removal of an acyl chain to form 1-monolysocardiolipin (1-MLCL) via the lipase Cld1p. This is followed by the enzyme Taz1p transferring an acyl chain from a phospholipid (e.g. phosphatidylcholine) to reform cardiolipin.

Steps
1. Hydrogen Ion + Glycerone phosphate + NADPH => NADP + Glycerol 3-phosphate
2. (2E)-Hexadecenoyl-CoA + Glycerol 3-phosphate => Coenzyme A + 1-palmitoylglycerol 3-phosphate; catalyst: Glycerol-3-phosphate O-acyltransferase (GPT2, SCT1)
3. Palmityl-CoA + 1-palmitoylglycerol 3-phosphate => Coenzyme A + PA(12:0/16:0); catalyst: oleoyl-CoA: lysophosphatidate acyltransferase (LOA1, ALE1, TGL4, SLC1, TGL5)
4. Transport: PA(12:0/16:0) [Mitochondrial Outer Membrane] => PA(12:0/16:0) [Inner Membrane]; transporter: Ups1/Mdm35p heterodimer (UPS1, MDM35)
5. Transport: PA(12:0/16:0) [Endoplasmic Reticulum] => PA(12:0/16:0) [Mitochondrial Outer Membrane]; transporter: ERMES COMPLEX (MMM1, MDM12, MDM10, MDM34)
6. PA(12:0/16:0) + Cytidine triphosphate + Hydrogen Ion => CDP-DG(12:0/16:0) + Pyrophosphate; catalyst: Phosphatidate cytidylyltransferase (CDS1, TAM41); EC 2.7.7.41
7. CDP-DG(12:0/16:0) + Glycerol 3-phosphate => Cytidine monophosphate + PGP(16:0/16:0) + Hydrogen Ion; catalyst: CDP-diacylglycerol--glycerol-3-phosphate 3-phosphatidyltransferase (PGS1); EC 2.7.8.5
8. Water + PGP(16:0/16:0) => PG(16:0/16:0) + Phosphate; catalyst: Phosphatidylglycerophosphatase GEP4, mitochondrial (GEP4); EC 3.1.3.27
9. CDP-DG(18:1(9Z)/22:1(9Z)) + PG(16:0/16:0) => Cytidine monophosphate + CL(12:0/16:0/18:1(9Z)/22:1(9Z)) + Hydrogen Ion; catalyst: Cardiolipin synthase (CMP-forming) (CRD1); EC 2.7.8.41
10. CL(12:0/16:0/18:1(9Z)/22:1(9Z)) => CL(12:0/16:0/18:1(9Z)/22:1(9Z)) (the change is not specified)
11. CL(12:0/16:0/18:1(9Z)/22:1(9Z)) => 1-MLCL(0:0/12:0/16:0/18:1(9Z)); catalyst: lipase Cldp1 (CENPK1137D_3078)
12. 1-MLCL(0:0/12:0/16:0/18:1(9Z)) => 2-MLCL(12:0/16:0/18:1(9Z)/0:0)
13. 2-MLCL(12:0/16:0/18:1(9Z)/0:0) => 2-MLCL(12:0/16:0/18:1(9Z)/0:0) (the change is not specified)
14. 2-MLCL(12:0/16:0/18:1(9Z)/0:0) => CL(12:0/16:0/18:1(9Z)/22:1(9Z)); catalyst: transacylase Taz1p (CENPK1137D_1833)

Proteins
Glycerol-3-phosphate O-acyltransferase 2 (GPT2, P36148); Glycerol-3-phosphate O-acyltransferase 1 (SCT1, P32784); acyl-CoA:lyso-phospholipid acyltransferase (ALE1, Q08548); Probable 1-acyl-sn-glycerol-3-phosphate acyltransferase (SLC1, P33333); Lipase 4 (TGL4, P36165); Lysophosphatidic acid:oleoyl-CoA acyltransferase 1 (LOA1, Q06508); Lipase 5 (TGL5, Q12043); CDP-diacylglycerol--glycerol-3-phosphate 3-phosphatidyltransferase (PGS1, P25578); Phosphatidate cytidylyltransferase, mitochondrial (TAM41, P53230); Phosphatidylglycerophosphatase GEP4, mitochondrial (GEP4, P38812); Protein UPS1, mitochondrial (UPS1, Q05776); Mitochondrial distribution and morphology protein 34 (MDM34, P53083); Phosphatidate cytidylyltransferase (CDS1, P38221); Mitochondrial distribution and morphology protein 35 (MDM35, O60200); Maintenance of mitochondrial morphology protein 1 (MMM1, P41800); Mitochondrial distribution and morphology protein 10 (MDM10, P18409); Mitochondrial distribution and morphology protein 12 (MDM12, Q92328); Cardiolipin synthase (CMP-forming) (CRD1, Q07560); lipase Cldp1 (CENPK1137D_3078, N1P9W4); transacylase Taz1p (CENPK1137D_1833, N1NWI7)

Metabolites
(2E)-Hexadecenoyl-CoA; 1-MLCL(0:0/12:0/16:0/18:1(9Z)); 1-palmitoylglycerol 3-phosphate; 2-MLCL(12:0/16:0/18:1(9Z)/0:0); CDP-DG(12:0/16:0); CDP-DG(18:1(9Z)/22:1(9Z)); CL(12:0/16:0/18:1(9Z)/22:1(9Z)); Coenzyme A; Cytidine monophosphate; Cytidine triphosphate; Glycerol 3-phosphate; Glycerone phosphate; Hydrogen Ion; NADP; NADPH; PA(12:0/16:0); PG(16:0/16:0); PGP(16:0/16:0); Palmityl-CoA; Phosphate; Pyrophosphate; Water

References
PMID 8196651, PMID 7961476, PMID 15210723, PMID 7476212, PMID 8789261, PMID 9169874, PMID 11544256, PMID 8196765, PMID 24374639, PMID 7608137, PMID 1332308, PMID 8972579, PMID 8203164

Pathway: Cardiolipin Biosynthesis CL(12:0/16:0/18:1(9Z)/22:1(9Z)) (SMP0006451, PW007249)